Rhodosporidium toruloides-GEM_v1.3.0 (SysBioChalmers/MESBcourse): Transport (part 4 of 12)
Organism: Rhodotorula toruloides NP11
2039 reactions and 125 genes.
The model file names no subsystems; reactions are grouped by the subsystem or pathway that their identifiers have in BiGG, VMH, KEGG or MetaCyc, so a group may be only a fragment of its pathway.

561. fecosterol transport (reversible) (r_1161_REV_EXP_3)
   fecosterol [cytoplasm] -> fecosterol [extracellular]
   Genes: RHTO_02583
   Note: Identified from homology to Yarrowia lipolytica

562. fecosterol transport (r_1161_EXP_4)
   fecosterol [extracellular] -> fecosterol [cytoplasm]
   Genes: RHTO_04782
   Note: Identified from homology to Yarrowia lipolytica

563. fecosterol transport (reversible) (r_1161_REV_EXP_4)
   fecosterol [cytoplasm] -> fecosterol [extracellular]
   Genes: RHTO_04782
   Note: Identified from homology to Yarrowia lipolytica

564. fecosterol transport (r_1161_EXP_5)
   fecosterol [extracellular] -> fecosterol [cytoplasm]
   Genes: RHTO_07037
   Note: Identified from homology to Yarrowia lipolytica

565. fecosterol transport (reversible) (r_1161_REV_EXP_5)
   fecosterol [cytoplasm] -> fecosterol [extracellular]
   Genes: RHTO_07037
   Note: Identified from homology to Yarrowia lipolytica

566. fecosterol transport, cytoplasm-ER membrane (r_3550)
   fecosterol [cytoplasm] -> fecosterol [endoplasmic reticulum membrane]
   Note: Modeling reaction required for intercellular transport, gene unknown

567. fecosterol transport, cytoplasm-ER membrane (reversible) (r_3550_REV)
   fecosterol [endoplasmic reticulum membrane] -> fecosterol [cytoplasm]
   Note: Modeling reaction required for intercellular transport, gene unknown

568. fecosterol transport, ER membrane-lipid particle (r_3718)
   fecosterol [endoplasmic reticulum membrane] -> fecosterol [lipid particle]
   Note: Modeling reaction required for intercellular transport, gene unknown

569. fecosterol transport, ER membrane-lipid particle (reversible) (r_3718_REV)
   fecosterol [lipid particle] -> fecosterol [endoplasmic reticulum membrane]
   Note: Modeling reaction required for intercellular transport, gene unknown

570. GDP-mannose antiport (r_1165)
   GDP-alpha-D-mannose [cytoplasm] + GMP [Golgi] -> GDP-alpha-D-mannose [Golgi] + GMP [cytoplasm]
   Genes: RHTO_04948
   Note: Included by getModelFromHomology

571. GDP-alpha-D-mannose transport (reversible) (r_1803_REV)
   GDP-alpha-D-mannose [Golgi] -> GDP-alpha-D-mannose [cytoplasm]
   Note: Modeling reaction required for intercellular transport, gene unknown

572. GDP-alpha-D-mannose transport (r_1803)
   GDP-alpha-D-mannose [cytoplasm] -> GDP-alpha-D-mannose [Golgi]
   Note: Modeling reaction required for intercellular transport, gene unknown

573. glycero-3-phospho-1-inositol transport (r_1169)
   1-(sn-glycero-3-phospho)-1D-myo-inositol [extracellular] -> 1-(sn-glycero-3-phospho)-1D-myo-inositol [cytoplasm]
   Genes: RHTO_03814
   Note: Included by getModelFromHomology

574. glycero-3-phospho-1-inositol transport (reversible) (r_1169_REV)
   1-(sn-glycero-3-phospho)-1D-myo-inositol [cytoplasm] -> 1-(sn-glycero-3-phospho)-1D-myo-inositol [extracellular]
   Genes: RHTO_03814
   Note: Included by getModelFromHomology

575. 1-(sn-glycero-3-phospho)-1D-myo-inositol transport, cell envelope-cytoplasm (reversible) (r_3607_REV)
   1-(sn-glycero-3-phospho)-1D-myo-inositol [cytoplasm] -> 1-(sn-glycero-3-phospho)-1D-myo-inositol [cell envelope]
   Note: Modeling reaction required for intercellular transport, gene unknown

576. 1-(sn-glycero-3-phospho)-1D-myo-inositol transport, cell envelope-cytoplasm (r_3607)
   1-(sn-glycero-3-phospho)-1D-myo-inositol [cell envelope] -> 1-(sn-glycero-3-phospho)-1D-myo-inositol [cytoplasm]
   Note: Modeling reaction required for intercellular transport, gene unknown

577. glycero-3-phosphocholine transport (r_1170)
   sn-glycero-3-phosphocholine [extracellular] -> sn-glycero-3-phosphocholine [cytoplasm]
   Genes: RHTO_03814
   Note: Included by getModelFromHomology

578. glycero-3-phosphocholine transport (reversible) (r_1170_REV)
   sn-glycero-3-phosphocholine [cytoplasm] -> sn-glycero-3-phosphocholine [extracellular]
   Genes: RHTO_03814
   Note: Included by getModelFromHomology

579. sn-glycero-3-phosphocholine transport, ER membrane-cytoplasm (reversible) (r_3570_REV)
   sn-glycero-3-phosphocholine [cytoplasm] -> sn-glycero-3-phosphocholine [endoplasmic reticulum membrane]
   Note: Modeling reaction required for intercellular transport, gene unknown

580. sn-glycero-3-phosphocholine transport, ER membrane-cytoplasm (r_3570)
   sn-glycero-3-phosphocholine [endoplasmic reticulum membrane] -> sn-glycero-3-phosphocholine [cytoplasm]
   Note: Modeling reaction required for intercellular transport, gene unknown

581. sn-glycero-3-phosphocholine transport, cell envelope-cytoplasm (reversible) (r_3606_REV)
   sn-glycero-3-phosphocholine [cytoplasm] -> sn-glycero-3-phosphocholine [cell envelope]
   Note: Modeling reaction required for intercellular transport, gene unknown

582. sn-glycero-3-phosphocholine transport, cell envelope-cytoplasm (r_3606)
   sn-glycero-3-phosphocholine [cell envelope] -> sn-glycero-3-phosphocholine [cytoplasm]
   Note: Modeling reaction required for intercellular transport, gene unknown

583. glycerol transport (r_1171_EXP_1)
   glycerol [extracellular] + H+ [extracellular] -> glycerol [cytoplasm] + H+ [cytoplasm]
   Genes: RHTO_03685
   Note: Included by getModelFromHomology

584. glycerol transport via channel (r_1172)
   glycerol [cytoplasm] -> glycerol [extracellular]
   Genes: RHTO_03090
   Note: Included by getModelFromHomology

585. glycerol transport (r_1171_EXP_2)
   glycerol [extracellular] + H+ [extracellular] -> glycerol [cytoplasm] + H+ [cytoplasm]
   Genes: RHTO_03825
   Note: Included by getModelFromHomology

586. glycerol transport, lipid particle-cytoplasm (reversible) (r_3597_REV)
   glycerol [cytoplasm] -> glycerol [lipid particle]
   Note: Modeling reaction required for intercellular transport, gene unknown

587. glycerol transport, lipid particle-cytoplasm (r_3597)
   glycerol [lipid particle] -> glycerol [cytoplasm]
   Note: Modeling reaction required for intercellular transport, gene unknown

588. glycine transport (r_1173_EXP_1)
   H+ [extracellular] + L-glycine [extracellular] -> H+ [cytoplasm] + L-glycine [cytoplasm]
   Genes: RHTO_00393
   Note: Included by getModelFromHomology

589. glycine transport (reversible) (r_1173_REV_EXP_1)
   H+ [cytoplasm] + L-glycine [cytoplasm] -> H+ [extracellular] + L-glycine [extracellular]
   Genes: RHTO_00393
   Note: Included by getModelFromHomology

590. glycine transport (r_1173_EXP_10)
   H+ [extracellular] + L-glycine [extracellular] -> H+ [cytoplasm] + L-glycine [cytoplasm]
   Genes: RHTO_07915
   Note: Included by getModelFromHomology

591. glycine transport (reversible) (r_1173_REV_EXP_10)
   H+ [cytoplasm] + L-glycine [cytoplasm] -> H+ [extracellular] + L-glycine [extracellular]
   Genes: RHTO_07915
   Note: Included by getModelFromHomology

592. glycine transport (r_1173_EXP_2)
   H+ [extracellular] + L-glycine [extracellular] -> H+ [cytoplasm] + L-glycine [cytoplasm]
   Genes: RHTO_00398
   Note: Included by getModelFromHomology

593. glycine transport (reversible) (r_1173_REV_EXP_2)
   H+ [cytoplasm] + L-glycine [cytoplasm] -> H+ [extracellular] + L-glycine [extracellular]
   Genes: RHTO_00398
   Note: Included by getModelFromHomology

594. glycine transport (r_1173_EXP_3)
   H+ [extracellular] + L-glycine [extracellular] -> H+ [cytoplasm] + L-glycine [cytoplasm]
   Genes: RHTO_01079
   Note: Included by getModelFromHomology

595. glycine transport (reversible) (r_1173_REV_EXP_3)
   H+ [cytoplasm] + L-glycine [cytoplasm] -> H+ [extracellular] + L-glycine [extracellular]
   Genes: RHTO_01079
   Note: Included by getModelFromHomology

596. glycine transport (r_1173_EXP_4)
   H+ [extracellular] + L-glycine [extracellular] -> H+ [cytoplasm] + L-glycine [cytoplasm]
   Genes: RHTO_01344
   Note: Included by getModelFromHomology

597. glycine transport (reversible) (r_1173_REV_EXP_4)
   H+ [cytoplasm] + L-glycine [cytoplasm] -> H+ [extracellular] + L-glycine [extracellular]
   Genes: RHTO_01344
   Note: Included by getModelFromHomology

598. glycine transport (r_1173_EXP_5)
   H+ [extracellular] + L-glycine [extracellular] -> H+ [cytoplasm] + L-glycine [cytoplasm]
   Genes: RHTO_01346
   Note: Included by getModelFromHomology

599. glycine transport (reversible) (r_1173_REV_EXP_5)
   H+ [cytoplasm] + L-glycine [cytoplasm] -> H+ [extracellular] + L-glycine [extracellular]
   Genes: RHTO_01346
   Note: Included by getModelFromHomology

600. glycine transport (r_1173_EXP_6)
   H+ [extracellular] + L-glycine [extracellular] -> H+ [cytoplasm] + L-glycine [cytoplasm]
   Genes: RHTO_02350
   Note: Included by getModelFromHomology

601. glycine transport (reversible) (r_1173_REV_EXP_6)
   H+ [cytoplasm] + L-glycine [cytoplasm] -> H+ [extracellular] + L-glycine [extracellular]
   Genes: RHTO_02350
   Note: Included by getModelFromHomology

602. glycine transport (r_1173_EXP_7)
   H+ [extracellular] + L-glycine [extracellular] -> H+ [cytoplasm] + L-glycine [cytoplasm]
   Genes: RHTO_03793
   Note: Included by getModelFromHomology

603. glycine transport (reversible) (r_1173_REV_EXP_7)
   H+ [cytoplasm] + L-glycine [cytoplasm] -> H+ [extracellular] + L-glycine [extracellular]
   Genes: RHTO_03793
   Note: Included by getModelFromHomology

604. glycine transport (r_1173_EXP_8)
   H+ [extracellular] + L-glycine [extracellular] -> H+ [cytoplasm] + L-glycine [cytoplasm]
   Genes: RHTO_07341
   Note: Included by getModelFromHomology

605. glycine transport (reversible) (r_1173_REV_EXP_8)
   H+ [cytoplasm] + L-glycine [cytoplasm] -> H+ [extracellular] + L-glycine [extracellular]
   Genes: RHTO_07341
   Note: Included by getModelFromHomology

606. glycine transport (r_1173_EXP_9)
   H+ [extracellular] + L-glycine [extracellular] -> H+ [cytoplasm] + L-glycine [cytoplasm]
   Genes: RHTO_07825
   Note: Included by getModelFromHomology

607. glycine transport (reversible) (r_1173_REV_EXP_9)
   H+ [cytoplasm] + L-glycine [cytoplasm] -> H+ [extracellular] + L-glycine [extracellular]
   Genes: RHTO_07825
   Note: Included by getModelFromHomology

608. glycine transport (r_1811)
   L-glycine [cytoplasm] -> L-glycine [mitochondrion]
   Note: Modeling reaction required for intercellular transport, gene unknown

609. glycine transport (reversible) (r_1811_REV)
   L-glycine [mitochondrion] -> L-glycine [cytoplasm]
   Note: Modeling reaction required for intercellular transport, gene unknown

610. guanine transport (r_1176)
   guanine [extracellular] + H+ [extracellular] -> guanine [cytoplasm] + H+ [cytoplasm]
   Genes: RHTO_07997
   Note: Identified from homology to Yarrowia lipolytica

611. guanine transport (reversible) (r_1176_REV)
   guanine [cytoplasm] + H+ [cytoplasm] -> guanine [extracellular] + H+ [extracellular]
   Genes: RHTO_07997
   Note: Identified from homology to Yarrowia lipolytica

612. guanine transport (r_1819)
   guanine [cytoplasm] -> guanine [mitochondrion]
   Note: Modeling reaction required for intercellular transport, gene unknown

613. guanine transport (reversible) (r_1819_REV)
   guanine [mitochondrion] -> guanine [cytoplasm]
   Note: Modeling reaction required for intercellular transport, gene unknown

614. isopentenyl diphosphate transport (r_1182)
   isopentenyl diphosphate [cytoplasm] -> isopentenyl diphosphate [mitochondrion]
   Note: Modeling reaction required for intercellular transport, gene unknown

615. isopentenyl diphosphate transport (reversible) (r_1182_REV)
   isopentenyl diphosphate [mitochondrion] -> isopentenyl diphosphate [cytoplasm]
   Note: Modeling reaction required for intercellular transport, gene unknown

616. L-arganine transport (r_1184_EXP_1)
   H+ [extracellular] + L-arginine [extracellular] -> H+ [cytoplasm] + L-arginine [cytoplasm]
   Genes: RHTO_00393
   Note: Included by getModelFromHomology

617. L-arganine transport (reversible) (r_1184_REV_EXP_1)
   H+ [cytoplasm] + L-arginine [cytoplasm] -> H+ [extracellular] + L-arginine [extracellular]
   Genes: RHTO_00393
   Note: Included by getModelFromHomology

618. L-arganine transport (r_1184_EXP_10)
   H+ [extracellular] + L-arginine [extracellular] -> H+ [cytoplasm] + L-arginine [cytoplasm]
   Genes: RHTO_07913
   Note: Included by getModelFromHomology

619. L-arganine transport (reversible) (r_1184_REV_EXP_10)
   H+ [cytoplasm] + L-arginine [cytoplasm] -> H+ [extracellular] + L-arginine [extracellular]
   Genes: RHTO_07913
   Note: Included by getModelFromHomology

620. L-arganine transport (r_1184_EXP_11)
   H+ [extracellular] + L-arginine [extracellular] -> H+ [cytoplasm] + L-arginine [cytoplasm]
   Genes: RHTO_07915
   Note: Included by getModelFromHomology

621. L-arganine transport (reversible) (r_1184_REV_EXP_11)
   H+ [cytoplasm] + L-arginine [cytoplasm] -> H+ [extracellular] + L-arginine [extracellular]
   Genes: RHTO_07915
   Note: Included by getModelFromHomology

622. L-arganine transport (r_1184_EXP_2)
   H+ [extracellular] + L-arginine [extracellular] -> H+ [cytoplasm] + L-arginine [cytoplasm]
   Genes: RHTO_00398
   Note: Included by getModelFromHomology

623. L-arganine transport (reversible) (r_1184_REV_EXP_2)
   H+ [cytoplasm] + L-arginine [cytoplasm] -> H+ [extracellular] + L-arginine [extracellular]
   Genes: RHTO_00398
   Note: Included by getModelFromHomology

624. L-arganine transport (r_1184_EXP_3)
   H+ [extracellular] + L-arginine [extracellular] -> H+ [cytoplasm] + L-arginine [cytoplasm]
   Genes: RHTO_01079
   Note: Included by getModelFromHomology

625. L-arganine transport (reversible) (r_1184_REV_EXP_3)
   H+ [cytoplasm] + L-arginine [cytoplasm] -> H+ [extracellular] + L-arginine [extracellular]
   Genes: RHTO_01079
   Note: Included by getModelFromHomology

626. L-arganine transport (r_1184_EXP_4)
   H+ [extracellular] + L-arginine [extracellular] -> H+ [cytoplasm] + L-arginine [cytoplasm]
   Genes: RHTO_01344
   Note: Included by getModelFromHomology

627. L-arganine transport (reversible) (r_1184_REV_EXP_4)
   H+ [cytoplasm] + L-arginine [cytoplasm] -> H+ [extracellular] + L-arginine [extracellular]
   Genes: RHTO_01344
   Note: Included by getModelFromHomology

628. L-arganine transport (r_1184_EXP_5)
   H+ [extracellular] + L-arginine [extracellular] -> H+ [cytoplasm] + L-arginine [cytoplasm]
   Genes: RHTO_01346
   Note: Included by getModelFromHomology

629. L-arganine transport (reversible) (r_1184_REV_EXP_5)
   H+ [cytoplasm] + L-arginine [cytoplasm] -> H+ [extracellular] + L-arginine [extracellular]
   Genes: RHTO_01346
   Note: Included by getModelFromHomology

630. L-arganine transport (r_1184_EXP_6)
   H+ [extracellular] + L-arginine [extracellular] -> H+ [cytoplasm] + L-arginine [cytoplasm]
   Genes: RHTO_02350
   Note: Included by getModelFromHomology

631. L-arganine transport (reversible) (r_1184_REV_EXP_6)
   H+ [cytoplasm] + L-arginine [cytoplasm] -> H+ [extracellular] + L-arginine [extracellular]
   Genes: RHTO_02350
   Note: Included by getModelFromHomology

632. L-arganine transport (r_1184_EXP_7)
   H+ [extracellular] + L-arginine [extracellular] -> H+ [cytoplasm] + L-arginine [cytoplasm]
   Genes: RHTO_03793
   Note: Included by getModelFromHomology

633. L-arganine transport (reversible) (r_1184_REV_EXP_7)
   H+ [cytoplasm] + L-arginine [cytoplasm] -> H+ [extracellular] + L-arginine [extracellular]
   Genes: RHTO_03793
   Note: Included by getModelFromHomology

634. L-arganine transport (r_1184_EXP_8)
   H+ [extracellular] + L-arginine [extracellular] -> H+ [cytoplasm] + L-arginine [cytoplasm]
   Genes: RHTO_07341
   Note: Included by getModelFromHomology

635. L-arganine transport (reversible) (r_1184_REV_EXP_8)
   H+ [cytoplasm] + L-arginine [cytoplasm] -> H+ [extracellular] + L-arginine [extracellular]
   Genes: RHTO_07341
   Note: Included by getModelFromHomology

636. L-arganine transport (r_1184_EXP_9)
   H+ [extracellular] + L-arginine [extracellular] -> H+ [cytoplasm] + L-arginine [cytoplasm]
   Genes: RHTO_07825
   Note: Included by getModelFromHomology

637. L-arganine transport (reversible) (r_1184_REV_EXP_9)
   H+ [cytoplasm] + L-arginine [cytoplasm] -> H+ [extracellular] + L-arginine [extracellular]
   Genes: RHTO_07825
   Note: Included by getModelFromHomology

638. L-arganine transport (r_1185)
   H+ [vacuole] + L-arginine [cytoplasm] -> H+ [cytoplasm] + L-arginine [vacuole]
   Genes: RHTO_02539
   Note: Included by getModelFromHomology

639. Probable vacuolar amino acid transporter YPQ3 (PQ-loop repeat-containing protein 3) (Protein RTC2) (Restriction of telomere capping protein 2) (r_4161)
   L-arginine [vacuole] -> L-arginine [cytoplasm]
   Genes: RHTO_02539
   Note: Included by getModelFromHomology

640. arginine transport (r_1657)
   H+ [cytoplasm] + L-arginine [cytoplasm] -> H+ [mitochondrion] + L-arginine [mitochondrion]
   Note: Modeling reaction required for intercellular transport, gene unknown

641. Probable vacuolar amino acid transporter YPQ3 (PQ-loop repeat-containing protein 3) (Protein RTC2) (Restriction of telomere capping protein 2) (reversible) (r_4161_REV)
   L-arginine [cytoplasm] -> L-arginine [vacuole]
   Genes: RHTO_02539
   Note: Included by getModelFromHomology

642. L-asparagine transport (r_1186_EXP_1)
   H+ [extracellular] + L-asparagine [extracellular] -> H+ [cytoplasm] + L-asparagine [cytoplasm]
   Genes: RHTO_00393
   Note: Included by getModelFromHomology

643. L-asparagine transport (reversible) (r_1186_REV_EXP_1)
   H+ [cytoplasm] + L-asparagine [cytoplasm] -> H+ [extracellular] + L-asparagine [extracellular]
   Genes: RHTO_00393
   Note: Included by getModelFromHomology

644. L-asparagine transport (r_1186_EXP_2)
   H+ [extracellular] + L-asparagine [extracellular] -> H+ [cytoplasm] + L-asparagine [cytoplasm]
   Genes: RHTO_00398
   Note: Included by getModelFromHomology

645. L-asparagine transport (reversible) (r_1186_REV_EXP_2)
   H+ [cytoplasm] + L-asparagine [cytoplasm] -> H+ [extracellular] + L-asparagine [extracellular]
   Genes: RHTO_00398
   Note: Included by getModelFromHomology

646. L-asparagine transport (r_1186_EXP_3)
   H+ [extracellular] + L-asparagine [extracellular] -> H+ [cytoplasm] + L-asparagine [cytoplasm]
   Genes: RHTO_01079
   Note: Included by getModelFromHomology

647. L-asparagine transport (reversible) (r_1186_REV_EXP_3)
   H+ [cytoplasm] + L-asparagine [cytoplasm] -> H+ [extracellular] + L-asparagine [extracellular]
   Genes: RHTO_01079
   Note: Included by getModelFromHomology

648. L-asparagine transport (r_1186_EXP_4)
   H+ [extracellular] + L-asparagine [extracellular] -> H+ [cytoplasm] + L-asparagine [cytoplasm]
   Genes: RHTO_01344
   Note: Included by getModelFromHomology

649. L-asparagine transport (reversible) (r_1186_REV_EXP_4)
   H+ [cytoplasm] + L-asparagine [cytoplasm] -> H+ [extracellular] + L-asparagine [extracellular]
   Genes: RHTO_01344
   Note: Included by getModelFromHomology

650. L-asparagine transport (r_1186_EXP_5)
   H+ [extracellular] + L-asparagine [extracellular] -> H+ [cytoplasm] + L-asparagine [cytoplasm]
   Genes: RHTO_01346
   Note: Included by getModelFromHomology

651. L-asparagine transport (reversible) (r_1186_REV_EXP_5)
   H+ [cytoplasm] + L-asparagine [cytoplasm] -> H+ [extracellular] + L-asparagine [extracellular]
   Genes: RHTO_01346
   Note: Included by getModelFromHomology

652. L-asparagine transport (r_1186_EXP_6)
   H+ [extracellular] + L-asparagine [extracellular] -> H+ [cytoplasm] + L-asparagine [cytoplasm]
   Genes: RHTO_02350
   Note: Included by getModelFromHomology

653. L-asparagine transport (reversible) (r_1186_REV_EXP_6)
   H+ [cytoplasm] + L-asparagine [cytoplasm] -> H+ [extracellular] + L-asparagine [extracellular]
   Genes: RHTO_02350
   Note: Included by getModelFromHomology

654. L-asparagine transport (r_1186_EXP_7)
   H+ [extracellular] + L-asparagine [extracellular] -> H+ [cytoplasm] + L-asparagine [cytoplasm]
   Genes: RHTO_07341
   Note: Included by getModelFromHomology

655. L-asparagine transport (reversible) (r_1186_REV_EXP_7)
   H+ [cytoplasm] + L-asparagine [cytoplasm] -> H+ [extracellular] + L-asparagine [extracellular]
   Genes: RHTO_07341
   Note: Included by getModelFromHomology

656. L-asparagine transport (r_1186_EXP_8)
   H+ [extracellular] + L-asparagine [extracellular] -> H+ [cytoplasm] + L-asparagine [cytoplasm]
   Genes: RHTO_07825
   Note: Included by getModelFromHomology

657. L-asparagine transport (reversible) (r_1186_REV_EXP_8)
   H+ [cytoplasm] + L-asparagine [cytoplasm] -> H+ [extracellular] + L-asparagine [extracellular]
   Genes: RHTO_07825
   Note: Included by getModelFromHomology

658. L-asparagine transport (r_1186_EXP_9)
   H+ [extracellular] + L-asparagine [extracellular] -> H+ [cytoplasm] + L-asparagine [cytoplasm]
   Genes: RHTO_07915
   Note: Included by getModelFromHomology

659. L-asparagine transport (reversible) (r_1186_REV_EXP_9)
   H+ [cytoplasm] + L-asparagine [cytoplasm] -> H+ [extracellular] + L-asparagine [extracellular]
   Genes: RHTO_07915
   Note: Included by getModelFromHomology

660. L-asparagine transport (r_1187)
   H+ [vacuole] + L-asparagine [cytoplasm] -> H+ [cytoplasm] + L-asparagine [vacuole]
   Genes: RHTO_05155
   Note: Identified from homology to Yarrowia lipolytica

661. asparagine transport (r_1658)
   L-asparagine [cytoplasm] -> L-asparagine [mitochondrion]
   Note: Modeling reaction required for intercellular transport, gene unknown

662. L-cystine transport (r_1192_EXP_1)
   H+ [extracellular] + L-cysteine [extracellular] -> H+ [cytoplasm] + L-cysteine [cytoplasm]
   Genes: RHTO_00393
   Note: Included by getModelFromHomology

663. L-cystine transport (reversible) (r_1192_REV_EXP_1)
   H+ [cytoplasm] + L-cysteine [cytoplasm] -> H+ [extracellular] + L-cysteine [extracellular]
   Genes: RHTO_00393
   Note: Included by getModelFromHomology

664. L-cystine transport (r_1192_EXP_2)
   H+ [extracellular] + L-cysteine [extracellular] -> H+ [cytoplasm] + L-cysteine [cytoplasm]
   Genes: RHTO_00398
   Note: Included by getModelFromHomology

665. L-cystine transport (reversible) (r_1192_REV_EXP_2)
   H+ [cytoplasm] + L-cysteine [cytoplasm] -> H+ [extracellular] + L-cysteine [extracellular]
   Genes: RHTO_00398
   Note: Included by getModelFromHomology

666. L-cystine transport (r_1192_EXP_3)
   H+ [extracellular] + L-cysteine [extracellular] -> H+ [cytoplasm] + L-cysteine [cytoplasm]
   Genes: RHTO_01079
   Note: Included by getModelFromHomology

667. L-cystine transport (reversible) (r_1192_REV_EXP_3)
   H+ [cytoplasm] + L-cysteine [cytoplasm] -> H+ [extracellular] + L-cysteine [extracellular]
   Genes: RHTO_01079
   Note: Included by getModelFromHomology

668. L-cystine transport (r_1192_EXP_4)
   H+ [extracellular] + L-cysteine [extracellular] -> H+ [cytoplasm] + L-cysteine [cytoplasm]
   Genes: RHTO_01344
   Note: Included by getModelFromHomology

669. L-cystine transport (reversible) (r_1192_REV_EXP_4)
   H+ [cytoplasm] + L-cysteine [cytoplasm] -> H+ [extracellular] + L-cysteine [extracellular]
   Genes: RHTO_01344
   Note: Included by getModelFromHomology

670. L-cystine transport (r_1192_EXP_5)
   H+ [extracellular] + L-cysteine [extracellular] -> H+ [cytoplasm] + L-cysteine [cytoplasm]
   Genes: RHTO_01346
   Note: Included by getModelFromHomology

671. L-cystine transport (reversible) (r_1192_REV_EXP_5)
   H+ [cytoplasm] + L-cysteine [cytoplasm] -> H+ [extracellular] + L-cysteine [extracellular]
   Genes: RHTO_01346
   Note: Included by getModelFromHomology

672. L-cystine transport (r_1192_EXP_6)
   H+ [extracellular] + L-cysteine [extracellular] -> H+ [cytoplasm] + L-cysteine [cytoplasm]
   Genes: RHTO_02350
   Note: Included by getModelFromHomology

673. L-cystine transport (reversible) (r_1192_REV_EXP_6)
   H+ [cytoplasm] + L-cysteine [cytoplasm] -> H+ [extracellular] + L-cysteine [extracellular]
   Genes: RHTO_02350
   Note: Included by getModelFromHomology

674. L-cystine transport (r_1192_EXP_7)
   H+ [extracellular] + L-cysteine [extracellular] -> H+ [cytoplasm] + L-cysteine [cytoplasm]
   Genes: RHTO_07341
   Note: Included by getModelFromHomology

675. L-cystine transport (reversible) (r_1192_REV_EXP_7)
   H+ [cytoplasm] + L-cysteine [cytoplasm] -> H+ [extracellular] + L-cysteine [extracellular]
   Genes: RHTO_07341
   Note: Included by getModelFromHomology

676. L-cystine transport (r_1192_EXP_8)
   H+ [extracellular] + L-cysteine [extracellular] -> H+ [cytoplasm] + L-cysteine [cytoplasm]
   Genes: RHTO_07825
   Note: Included by getModelFromHomology

677. L-cystine transport (reversible) (r_1192_REV_EXP_8)
   H+ [cytoplasm] + L-cysteine [cytoplasm] -> H+ [extracellular] + L-cysteine [extracellular]
   Genes: RHTO_07825
   Note: Included by getModelFromHomology

678. L-cystine transport (r_1192_EXP_9)
   H+ [extracellular] + L-cysteine [extracellular] -> H+ [cytoplasm] + L-cysteine [cytoplasm]
   Genes: RHTO_07915
   Note: Included by getModelFromHomology

679. L-cystine transport (reversible) (r_1192_REV_EXP_9)
   H+ [cytoplasm] + L-cysteine [cytoplasm] -> H+ [extracellular] + L-cysteine [extracellular]
   Genes: RHTO_07915
   Note: Included by getModelFromHomology

680. L-glutamine transport (r_1197)
   H+ [vacuole] + L-glutamine [cytoplasm] -> H+ [cytoplasm] + L-glutamine [vacuole]
   Genes: RHTO_05155
   Note: Identified from homology to Yarrowia lipolytica

681. L-glutamine transport (r_1199_EXP_1)
   H+ [extracellular] + L-glutamine [extracellular] -> H+ [cytoplasm] + L-glutamine [cytoplasm]
   Genes: RHTO_00393
   Note: Included by getModelFromHomology

682. L-glutamine transport (reversible) (r_1199_REV_EXP_1)
   H+ [cytoplasm] + L-glutamine [cytoplasm] -> H+ [extracellular] + L-glutamine [extracellular]
   Genes: RHTO_00393
   Note: Included by getModelFromHomology

683. L-glutamine transport (r_1199_EXP_2)
   H+ [extracellular] + L-glutamine [extracellular] -> H+ [cytoplasm] + L-glutamine [cytoplasm]
   Genes: RHTO_00398
   Note: Included by getModelFromHomology

684. L-glutamine transport (reversible) (r_1199_REV_EXP_2)
   H+ [cytoplasm] + L-glutamine [cytoplasm] -> H+ [extracellular] + L-glutamine [extracellular]
   Genes: RHTO_00398
   Note: Included by getModelFromHomology

685. L-glutamine transport (r_1199_EXP_3)
   H+ [extracellular] + L-glutamine [extracellular] -> H+ [cytoplasm] + L-glutamine [cytoplasm]
   Genes: RHTO_01079
   Note: Included by getModelFromHomology

686. L-glutamine transport (reversible) (r_1199_REV_EXP_3)
   H+ [cytoplasm] + L-glutamine [cytoplasm] -> H+ [extracellular] + L-glutamine [extracellular]
   Genes: RHTO_01079
   Note: Included by getModelFromHomology

687. L-glutamine transport (r_1199_EXP_4)
   H+ [extracellular] + L-glutamine [extracellular] -> H+ [cytoplasm] + L-glutamine [cytoplasm]
   Genes: RHTO_01344
   Note: Included by getModelFromHomology

688. L-glutamine transport (reversible) (r_1199_REV_EXP_4)
   H+ [cytoplasm] + L-glutamine [cytoplasm] -> H+ [extracellular] + L-glutamine [extracellular]
   Genes: RHTO_01344
   Note: Included by getModelFromHomology

689. L-glutamine transport (r_1199_EXP_5)
   H+ [extracellular] + L-glutamine [extracellular] -> H+ [cytoplasm] + L-glutamine [cytoplasm]
   Genes: RHTO_01346
   Note: Included by getModelFromHomology

690. L-glutamine transport (reversible) (r_1199_REV_EXP_5)
   H+ [cytoplasm] + L-glutamine [cytoplasm] -> H+ [extracellular] + L-glutamine [extracellular]
   Genes: RHTO_01346
   Note: Included by getModelFromHomology

691. L-glutamine transport (r_1199_EXP_6)
   H+ [extracellular] + L-glutamine [extracellular] -> H+ [cytoplasm] + L-glutamine [cytoplasm]
   Genes: RHTO_02350
   Note: Included by getModelFromHomology

692. L-glutamine transport (reversible) (r_1199_REV_EXP_6)
   H+ [cytoplasm] + L-glutamine [cytoplasm] -> H+ [extracellular] + L-glutamine [extracellular]
   Genes: RHTO_02350
   Note: Included by getModelFromHomology

693. L-glutamine transport (r_1199_EXP_7)
   H+ [extracellular] + L-glutamine [extracellular] -> H+ [cytoplasm] + L-glutamine [cytoplasm]
   Genes: RHTO_07341
   Note: Included by getModelFromHomology

694. L-glutamine transport (reversible) (r_1199_REV_EXP_7)
   H+ [cytoplasm] + L-glutamine [cytoplasm] -> H+ [extracellular] + L-glutamine [extracellular]
   Genes: RHTO_07341
   Note: Included by getModelFromHomology

695. L-glutamine transport (r_1199_EXP_8)
   H+ [extracellular] + L-glutamine [extracellular] -> H+ [cytoplasm] + L-glutamine [cytoplasm]
   Genes: RHTO_07825
   Note: Included by getModelFromHomology

696. L-glutamine transport (reversible) (r_1199_REV_EXP_8)
   H+ [cytoplasm] + L-glutamine [cytoplasm] -> H+ [extracellular] + L-glutamine [extracellular]
   Genes: RHTO_07825
   Note: Included by getModelFromHomology

697. L-glutamine transport (r_1199_EXP_9)
   H+ [extracellular] + L-glutamine [extracellular] -> H+ [cytoplasm] + L-glutamine [cytoplasm]
   Genes: RHTO_07915
   Note: Included by getModelFromHomology

698. L-glutamine transport (reversible) (r_1199_REV_EXP_9)
   H+ [cytoplasm] + L-glutamine [cytoplasm] -> H+ [extracellular] + L-glutamine [extracellular]
   Genes: RHTO_07915
   Note: Included by getModelFromHomology

699. L-glutamine transport (r_1892)
   L-glutamine [cytoplasm] -> L-glutamine [nucleus]
   Note: Modeling reaction required for intercellular transport, gene unknown

700. L-glutamine transport (reversible) (r_1892_REV)
   L-glutamine [nucleus] -> L-glutamine [cytoplasm]
   Note: Modeling reaction required for intercellular transport, gene unknown

701. L-histidine transport, vacuolar (r_1200_EXP_1)
   H+ [vacuole] + L-histidine [cytoplasm] -> H+ [cytoplasm] + L-histidine [vacuole]
   Genes: RHTO_02539
   Note: Included by getModelFromHomology

702. Probable vacuolar amino acid transporter YPQ3 (PQ-loop repeat-containing protein 3) (Protein RTC2) (Restriction of telomere capping protein 2) (r_4162)
   L-histidine [vacuole] -> L-histidine [cytoplasm]
   Genes: RHTO_02539
   Note: Included by getModelFromHomology

703. L-histidine transport, vacuolar (r_1200_EXP_2)
   H+ [vacuole] + L-histidine [cytoplasm] -> H+ [cytoplasm] + L-histidine [vacuole]
   Genes: RHTO_07727
   Note: Included by getModelFromHomology

704. L-histidine transport (reversible) (r_1201_REV_EXP_1)
   H+ [cytoplasm] + L-histidine [cytoplasm] -> H+ [extracellular] + L-histidine [extracellular]
   Genes: RHTO_00393
   Note: Included by getModelFromHomology

705. L-histidine transport (r_1201_EXP_1)
   H+ [extracellular] + L-histidine [extracellular] -> H+ [cytoplasm] + L-histidine [cytoplasm]
   Genes: RHTO_00393
   Note: Included by getModelFromHomology

706. L-histidine transport (reversible) (r_1201_REV_EXP_2)
   H+ [cytoplasm] + L-histidine [cytoplasm] -> H+ [extracellular] + L-histidine [extracellular]
   Genes: RHTO_00398
   Note: Included by getModelFromHomology

707. L-histidine transport (r_1201_EXP_2)
   H+ [extracellular] + L-histidine [extracellular] -> H+ [cytoplasm] + L-histidine [cytoplasm]
   Genes: RHTO_00398
   Note: Included by getModelFromHomology

708. L-histidine transport (reversible) (r_1201_REV_EXP_3)
   H+ [cytoplasm] + L-histidine [cytoplasm] -> H+ [extracellular] + L-histidine [extracellular]
   Genes: RHTO_01079
   Note: Included by getModelFromHomology

709. L-histidine transport (r_1201_EXP_3)
   H+ [extracellular] + L-histidine [extracellular] -> H+ [cytoplasm] + L-histidine [cytoplasm]
   Genes: RHTO_01079
   Note: Included by getModelFromHomology

710. L-histidine transport (reversible) (r_1201_REV_EXP_4)
   H+ [cytoplasm] + L-histidine [cytoplasm] -> H+ [extracellular] + L-histidine [extracellular]
   Genes: RHTO_01344
   Note: Included by getModelFromHomology

711. L-histidine transport (r_1201_EXP_4)
   H+ [extracellular] + L-histidine [extracellular] -> H+ [cytoplasm] + L-histidine [cytoplasm]
   Genes: RHTO_01344
   Note: Included by getModelFromHomology

712. L-histidine transport (reversible) (r_1201_REV_EXP_5)
   H+ [cytoplasm] + L-histidine [cytoplasm] -> H+ [extracellular] + L-histidine [extracellular]
   Genes: RHTO_01346
   Note: Included by getModelFromHomology

713. L-histidine transport (r_1201_EXP_5)
   H+ [extracellular] + L-histidine [extracellular] -> H+ [cytoplasm] + L-histidine [cytoplasm]
   Genes: RHTO_01346
   Note: Included by getModelFromHomology

714. L-histidine transport (reversible) (r_1201_REV_EXP_6)
   H+ [cytoplasm] + L-histidine [cytoplasm] -> H+ [extracellular] + L-histidine [extracellular]
   Genes: RHTO_02350
   Note: Included by getModelFromHomology

715. L-histidine transport (r_1201_EXP_6)
   H+ [extracellular] + L-histidine [extracellular] -> H+ [cytoplasm] + L-histidine [cytoplasm]
   Genes: RHTO_02350
   Note: Included by getModelFromHomology

716. L-histidine transport (reversible) (r_1201_REV_EXP_7)
   H+ [cytoplasm] + L-histidine [cytoplasm] -> H+ [extracellular] + L-histidine [extracellular]
   Genes: RHTO_07341
   Note: Included by getModelFromHomology

717. L-histidine transport (r_1201_EXP_7)
   H+ [extracellular] + L-histidine [extracellular] -> H+ [cytoplasm] + L-histidine [cytoplasm]
   Genes: RHTO_07341
   Note: Included by getModelFromHomology

718. L-histidine transport (reversible) (r_1201_REV_EXP_8)
   H+ [cytoplasm] + L-histidine [cytoplasm] -> H+ [extracellular] + L-histidine [extracellular]
   Genes: RHTO_07825
   Note: Included by getModelFromHomology

719. L-histidine transport (r_1201_EXP_8)
   H+ [extracellular] + L-histidine [extracellular] -> H+ [cytoplasm] + L-histidine [cytoplasm]
   Genes: RHTO_07825
   Note: Included by getModelFromHomology

720. L-histidine transport (reversible) (r_1201_REV_EXP_9)
   H+ [cytoplasm] + L-histidine [cytoplasm] -> H+ [extracellular] + L-histidine [extracellular]
   Genes: RHTO_07915
   Note: Included by getModelFromHomology

721. L-histidine transport (r_1201_EXP_9)
   H+ [extracellular] + L-histidine [extracellular] -> H+ [cytoplasm] + L-histidine [cytoplasm]
   Genes: RHTO_07915
   Note: Included by getModelFromHomology

722. L-histidine transport, mitochondrial (r_1837)
   L-histidine [cytoplasm] -> L-histidine [mitochondrion]
   Note: Modeling reaction required for intercellular transport, gene unknown

723. Probable vacuolar amino acid transporter YPQ3 (PQ-loop repeat-containing protein 3) (Protein RTC2) (Restriction of telomere capping protein 2) (reversible) (r_4162_REV)
   L-histidine [cytoplasm] -> L-histidine [vacuole]
   Genes: RHTO_02539
   Note: Included by getModelFromHomology

724. L-leucine transport, vacuoluar (r_1209)
   H+ [vacuole] + L-leucine [cytoplasm] -> H+ [cytoplasm] + L-leucine [vacuole]
   Genes: RHTO_05155
   Note: Identified from homology to Yarrowia lipolytica

725. L-leucine transport (r_1211_EXP_1)
   H+ [extracellular] + L-leucine [extracellular] -> H+ [cytoplasm] + L-leucine [cytoplasm]
   Genes: RHTO_00393
   Note: Included by getModelFromHomology

726. L-leucine transport (reversible) (r_1211_REV_EXP_1)
   H+ [cytoplasm] + L-leucine [cytoplasm] -> H+ [extracellular] + L-leucine [extracellular]
   Genes: RHTO_00393
   Note: Included by getModelFromHomology

727. L-leucine transport (r_1211_EXP_2)
   H+ [extracellular] + L-leucine [extracellular] -> H+ [cytoplasm] + L-leucine [cytoplasm]
   Genes: RHTO_00398
   Note: Included by getModelFromHomology

728. L-leucine transport (reversible) (r_1211_REV_EXP_2)
   H+ [cytoplasm] + L-leucine [cytoplasm] -> H+ [extracellular] + L-leucine [extracellular]
   Genes: RHTO_00398
   Note: Included by getModelFromHomology

729. L-leucine transport (r_1211_EXP_3)
   H+ [extracellular] + L-leucine [extracellular] -> H+ [cytoplasm] + L-leucine [cytoplasm]
   Genes: RHTO_01079
   Note: Included by getModelFromHomology

730. L-leucine transport (reversible) (r_1211_REV_EXP_3)
   H+ [cytoplasm] + L-leucine [cytoplasm] -> H+ [extracellular] + L-leucine [extracellular]
   Genes: RHTO_01079
   Note: Included by getModelFromHomology

731. L-leucine transport (r_1211_EXP_4)
   H+ [extracellular] + L-leucine [extracellular] -> H+ [cytoplasm] + L-leucine [cytoplasm]
   Genes: RHTO_01344
   Note: Included by getModelFromHomology

732. L-leucine transport (reversible) (r_1211_REV_EXP_4)
   H+ [cytoplasm] + L-leucine [cytoplasm] -> H+ [extracellular] + L-leucine [extracellular]
   Genes: RHTO_01344
   Note: Included by getModelFromHomology

733. L-leucine transport (r_1211_EXP_5)
   H+ [extracellular] + L-leucine [extracellular] -> H+ [cytoplasm] + L-leucine [cytoplasm]
   Genes: RHTO_01346
   Note: Included by getModelFromHomology

734. L-leucine transport (reversible) (r_1211_REV_EXP_5)
   H+ [cytoplasm] + L-leucine [cytoplasm] -> H+ [extracellular] + L-leucine [extracellular]
   Genes: RHTO_01346
   Note: Included by getModelFromHomology

735. L-leucine transport (r_1211_EXP_6)
   H+ [extracellular] + L-leucine [extracellular] -> H+ [cytoplasm] + L-leucine [cytoplasm]
   Genes: RHTO_02350
   Note: Included by getModelFromHomology

736. L-leucine transport (reversible) (r_1211_REV_EXP_6)
   H+ [cytoplasm] + L-leucine [cytoplasm] -> H+ [extracellular] + L-leucine [extracellular]
   Genes: RHTO_02350
   Note: Included by getModelFromHomology

737. L-leucine transport (r_1211_EXP_7)
   H+ [extracellular] + L-leucine [extracellular] -> H+ [cytoplasm] + L-leucine [cytoplasm]
   Genes: RHTO_07341
   Note: Included by getModelFromHomology